D2M19 (xinsun12/ChemostatModel_ModularDenitrification_clean): Sulfur metabolism
Organism: an organism or community that the file does not name
4 reactions and 3 genes.
The model file names no subsystems; reactions are grouped by the subsystem or pathway that their identifiers have in BiGG, VMH, KEGG or MetaCyc, so a group may be only a fragment of its pathway.

reaction | equation | compartment | EC | gene rule | PMID
Adenosine 5'-phosphosulfate reductase; | Adenosine 5'-phosphosulfate + Reduced thioredoxin → AMP + 2 H+ + Sulfite + Oxidized thioredoxin | cytosol | 1.8.4.10 | SEED_fig_6666666_289150_peg_1610 | -
Sulfite reductase (NADPH2) | 5 H+ + 3 NADPH + Sulfite → 3 H2O + Hydrogen sulfide + 3 NADP+ | cytosol | 1.8.1.2 | SEED_fig_6666666_289150_peg_1553 and SEED_fig_6666666_289150_peg_1717 | -
Thiosulfate Reductase | 2 Reduced glutathione + Thiosulfate ⇌ Oxidized glutathione + Hydrogen sulfide + Sulfite | cytosol | 2.8.1.3 | - | -
Metanesulfonate reductase  NADPH2 | 3 H2O + 3 NADP+ + Methanethiol ⇌ 4 H+ + Methanesulfonate + 3 NADPH | cytosol | 1.8.2.2 | - | -

Genes: SEED_fig_6666666_289150_peg_1610, SEED_fig_6666666_289150_peg_1553, SEED_fig_6666666_289150_peg_1717